Lactobacillus plantarum strain 299v (Tjmoutinho/Lactobacillus): Glycine, serine and threonine metabolism
Organism: Lactiplantibacillus plantarum
21 reactions and 29 genes.
The model file names no subsystems; reactions are grouped by the subsystem or pathway that their identifiers have in BiGG, VMH, KEGG or MetaCyc, so a group may be only a fragment of its pathway.

1. ATP:L-aspartate 4-phosphotransferase (rxn00337_c), EC 2.7.2.4
   ATP + L-Aspartate <=> ADP + 4-Phospho-L-aspartate  (cytosol)
   Genes: (1590_._349_._peg_._1678 or 1590_._349_._peg_._2642) or 1590_._349_._peg_._1949

2. L-Aspartate-4-semialdehyde:NADP+ oxidoreductase (phosphorylating) (rxn01643_c), EC 1.2.1.11
   NADPH + H+ + 4-Phospho-L-aspartate => NADP + Phosphate + L-Aspartate4-semialdehyde  (cytosol)
   Genes: 1590_._349_._peg_._2815 or 1590_._349_._peg_._2815

3. L-Homoserine:NAD+ oxidoreductase (rxn01301_c), EC 1.1.1.3
   NAD + L-Homoserine <=> NADH + H+ + L-Aspartate4-semialdehyde  (cytosol)
   Genes: (1590_._349_._peg_._1220 or 1590_._349_._peg_._2788) or (1590_._349_._peg_._1220 or 1590_._349_._peg_._2788)

4. L-Homoserine:NADP+ oxidoreductase (rxn01302_c), EC 1.1.1.3
   NADP + L-Homoserine <=> NADPH + H+ + L-Aspartate4-semialdehyde  (cytosol)
   Genes: (1590_._349_._peg_._1220 or 1590_._349_._peg_._2788) or (1590_._349_._peg_._1220 or 1590_._349_._peg_._2788)

5. ATP:(R)-glycerate 3-phosphotransferase (rxn01102_c), EC 2.7.1.31
   ATP + Glycerate <=> ADP + H+ + 3-Phosphoglycerate  (cytosol)
   Genes: 1590_._349_._peg_._1575

6. 3-Phospho-D-glycerate:NAD+ 2-oxidoreductase (rxn01101_c), EC 1.1.1.95
   NAD + 3-Phosphoglycerate <=> NADH + H+ + 3-Phosphonooxypyruvate  (cytosol)
   Genes: 1590_._349_._peg_._1252 or 1590_._349_._peg_._708

7. 3-Phosphoserine:2-oxoglutarate aminotransferase (rxn02914_c), EC 2.6.1.52
   2-Oxoglutarate + phosphoserine <=> L-Glutamate + 3-Phosphonooxypyruvate  (cytosol)
   Genes: 1590_._349_._peg_._709

8. D-Glycerate:NADP+ 2-oxidoreductase (rxn01013_c), EC 1.1.1.79, 1.1.1.81
   NADP + Glycerate <=> NADPH + H+ + Hydroxypyruvate  (cytosol)
   Genes: 1590_._349_._peg_._1083 or 1590_._349_._peg_._1083

9. D-Glycerate:NAD+ 2-oxidoreductase (rxn01011_c), EC 1.1.1.26, 1.1.1.29, 1.1.1.81
   NAD + Glycerate <=> NADH + H+ + Hydroxypyruvate  (cytosol)
   Genes: 1590_._349_._peg_._1083 or 1590_._349_._peg_._1083 or 1590_._349_._peg_._1083

10. ATP:L-homoserine O-phosphotransferase (rxn01300_c), EC 2.7.1.39
   ATP + L-Homoserine <=> ADP + H+ + O-Phospho-L-homoserine  (cytosol)
   Genes: 1590_._349_._peg_._1219

11. O-phospho-L-homoserine phosphate-lyase (adding water;L-threonine-forming) (rxn01069_c), EC 4.2.3.1, 4.2.99.2
   H2O + O-Phospho-L-homoserine => Phosphate + L-Threonine  (cytosol)
   Genes: 1590_._349_._peg_._1280

12. L-Arginine:glycine amidinotransferase (rxn00404_c), EC 2.1.4.1
   Glycine + L-Arginine <=> Ornithine + Glycocyamine  (cytosol)
   Genes: 1590_._349_._peg_._1409 or 1590_._349_._peg_._989

13. rxn12191 (rxn12191_c), EC 1.1.1.-, 1.1.1.1
   NADP + Choline <=> NADPH + H+ + Betaine aldehyde  (cytosol)
   Genes: 1590_._349_._peg_._133 or 1590_._349_._peg_._1895 or 1590_._349_._peg_._2120 or 1590_._349_._peg_._2233 or 1590_._349_._peg_._819

14. choline dehydrogenase (rxn10770_c), EC 1.1.1.1
   NAD + Choline <=> NADH + H+ + Betaine aldehyde  (cytosol)
   Genes: 1590_._349_._peg_._133 or 1590_._349_._peg_._1895 or 1590_._349_._peg_._2120 or 1590_._349_._peg_._2233 or 1590_._349_._peg_._819

15. L-cystathionine cysteine-lyase (deaminating; 2-oxobutanoate-forming) (rxn00742_c), EC 4.4.1.1
   H2O + Cystathionine => NH3 + L-Cysteine + 2-Oxobutyrate  (cytosol)
   Genes: 1590_._349_._peg_._753

16. L-serine hydro-lyase (adding hydrogen sulfide, L-cysteine-forming) (rxn05909_c), EC 4.2.1.22
   L-Serine + H+ + H2S <=> H2O + L-Cysteine  (cytosol)
   Genes: 1590_._349_._peg_._754

17. D-serine ammonia-lyase (rxn00166_c), EC 4.3.1.18
   D-Serine => NH3 + Pyruvate  (cytosol)
   Genes: 1590_._349_._peg_._1264

18. L-serine ammonia-lyase (rxn00165_c), EC 4.2.1.13, 4.3.1.17, 4.3.1.19
   L-Serine => NH3 + Pyruvate  (cytosol)
   Genes: 1590_._349_._peg_._1974 and 1590_._349_._peg_._1975

19. 5,10-Methylenetetrahydrofolate:glycine hydroxymethyltransferase (rxn00692_c), EC 2.1.2.1
   H2O + Glycine + 5-10-Methylenetetrahydrofolate <=> L-Serine + Tetrahydrofolate  (cytosol)
   Genes: 1590_._349_._peg_._2734

20. L-serine hydro-lyase [adding 1-C-(indol-3-yl)glycerol 3-phosphate; L-tryptophan and glyceraldehyde-3-phosphate-forming] (rxn01964_c), EC 4.2.1.20
   L-Serine + Indoleglycerol phosphate => H2O + L-Tryptophan + Glyceraldehyde3-phosphate  (cytosol)
   Genes: 1590_._349_._peg_._139 and 1590_._349_._peg_._140

21. S-aminomethyldihydrolipoylprotein:(6S)-tetrahydrofolate aminomethyltransferase (ammonia-forming) (rxn06600_c), EC 2.1.2.10
   Tetrahydrofolate + S-Aminomethyldihydrolipoylprotein => NH3 + 5-10-Methylenetetrahydrofolate + Dihydrolipolprotein  (cytosol)
   Genes: 1590_._349_._peg_._1314